Glycerolipid metabolism in Aggregatibacter actinomycetemcomitans D7S-1
Subsystem of Path2Models BMID000000142110, a genome-scale metabolic model of Aggregatibacter actinomycetemcomitans D7S-1. It holds 5 reactions and 6 genes.
The model assigns no subsystems; reactions are grouped by the KEGG pathway of their KEGG reaction, so a group may be only a fragment of its pathway. Arrows are two-way because the pipeline did not curate directions.

- H(+) + 3-phospho-D-glycerate + ADP <=> D-glycerate + ATP in the intracellular. ATP:(R)-glycerate 3-phosphotransferase (EC 2.7.1.31), encoded by D7S_01734. KEGG R01514.
- a 1,2-diacylglycerol-3-phosphate + CoA <=> 1-acyl-sn-glycerol 3-phosphate + acyl-CoA in the intracellular. acyl-CoA:1-acyl-sn-glycerol-3-phosphate 2-O-acyltransferase (EC 2.3.1.51), encoded by D7S_01983. KEGG R02241.
- CoA + 1-acyl-sn-glycerol 3-phosphate <=> acyl-CoA + sn-glycerol 3-phosphate(2-) in the intracellular. acyl-CoA:sn-glycerol-3-phosphate 1-O-acyltransferase (EC 2.3.1.15), encoded by D7S_00854 or D7S_01183 or D7S_01911. KEGG R00851.
- H(+) + a 1,2-diacylglycerol-3-phosphate + ADP <=> ATP + 1,2-diacyl-sn-glycerol in the intracellular. ATP:1,2-diacylglycerol 3-phosphotransferase (EC 2.7.1.107), encoded by D7S_01066. KEGG R02240.
- 1,2-diacyl-sn-glycerol + phosphate <=> a 1,2-diacylglycerol-3-phosphate + H2O in the intracellular. 1,2-diacyl-sn-glycerol 3-phosphate phosphohydrolase (EC 3.1.3.4, 3.1.3.81), encoded by D7S_01066. KEGG R02239.

Genes: D7S_01734, D7S_01983, D7S_00854, D7S_01183, D7S_01911, D7S_01066